Porphyrin and chlorophyll metabolism in [Clostridium] sp. CAG:590 (metagenomic species pangenome msp_0499)
Subsystem of Gut microbiome atlas model msp_0499, a genome-scale metabolic model of [Clostridium] sp. CAG:590 (metagenomic species pangenome msp_0499). It holds 29 reactions.
The model file names no subsystems; reactions are grouped by the subsystem or pathway that their identifiers have in BiGG, VMH, KEGG or MetaCyc, so a group may be only a fragment of its pathway.

- 2 5-Aminolevulinate => 2 H2O + H+ + Porphobilinogen in the cytosol. 5-Aminolevulinate hydro-lyase(adding 5-aminolevulinate and (EC 4.2.1.24), no gene assigned.
- H2O + 4 Porphobilinogen => 4 NH3 + Hydroxymethylbilane in the cytosol. Porphobilinogen ammonia-lyase (polymerizing) (EC 2.5.1.61, 4.3.1.8), no gene assigned.
- Hydroxymethylbilane <=> H2O + UroporphyrinogenIII in the cytosol. Hydroxymethylbilane hydro-lyase(cyclizing) (EC 4.2.1.75), no gene assigned.
- 2 S-Adenosyl-L-methionine + UroporphyrinogenIII <=> 2 S-Adenosyl-homocysteine + 2 H+ + Precorrin 2 in the cytosol. S-Adenosyl-L-methionine:uroporphyrin-III C-methyltransferase (EC 2.1.1.107), no gene assigned.
- 2 S-Adenosyl-L-methionine + Precorrin 6B <=> CO2 + 2 S-Adenosyl-homocysteine + 2 H+ + Precorrin 8 in the cytosol. S-Adenosyl-L-methionine:1-precorrin-6Y C5,15-methyltransferase (EC 2.1.1.132), no gene assigned.
- S-Adenosyl-L-methionine + Precorrin 3B <=> S-Adenosyl-homocysteine + 2 H+ + Precorrin 4 in the cytosol. S-Adenosyl-L-methionine:precorrin-3B C17-methyltransferase (EC 2.1.1.131), no gene assigned.
- S-Adenosyl-L-methionine + Precorrin 4 <=> S-Adenosyl-homocysteine + H+ + Precorrin 5 in the cytosol. S-adenosyl-L-methionine:precorrin-4 C11 methyltransferase (EC 2.1.1.133), no gene assigned.
- S-Adenosyl-L-methionine + Cobalt-precorrin 3 <=> S-Adenosyl-homocysteine + H+ + Cobalt-precorrin 4 in the cytosol. precorrin-3B C17-methyltransferase (EC 2.1.1.131), no gene assigned.
- S-Adenosyl-L-methionine + Cobalt-precorrin 4 <=> S-Adenosyl-homocysteine + Cobalt-precorrin 5 in the cytosol. cobalt-precorrin-4 methyltransferase (EC 2.1.1.133), no gene assigned.
- S-Adenosyl-homocysteine + H+ + Cobalt-precorrin 7 => S-Adenosyl-L-methionine + Cobalt-precorrin 6B in the cytosol. rxn07588 (EC 2.1.1.-, 2.1.1.132), no gene assigned.
- 2 S-Adenosyl-L-methionine + CoproporphyrinogenIII <=> 2 CO2 + 2 L-Methionine + ProtoporphyrinogenIX + 2 5'-Deoxyadenosine in the cytosol. coproporphyrinogen-III:S-adenosyl-L-methionine (EC 1.3.99.22), no gene assigned.
- NADPH + H+ + Cobalt-precorrin 6 <=> NADP + Cobalt-precorrin 6B in the cytosol. precorrin-6A reductase (EC 1.3.1.54), no gene assigned.
- 5-Aminolevulinate <=> L-Glutamate1-semialdehyde in the cytosol. (S)-4-Amino-5-oxopentanoate 4,5-aminomutase (EC 5.4.3.8), no gene assigned.
- NADPH + H+ + L-Glutamyl-tRNA-Glu <=> NADP + L-Glutamate1-semialdehyde + tRNA-Glu in the cytosol. L-glutamate-semialdehyde: NADP+ (EC 1.2.1.70), no gene assigned.
- ATP + L-Glutamate + H+ + tRNA-Glu => PPi + AMP + L-Glutamyl-tRNA-Glu in the cytosol. L-Glutamate:tRNA(Glu) ligase (AMP-forming) (EC 6.1.1.17, 6.1.1.24), no gene assigned.
- 2 H+ + Siroheme => Sirohydrochlorin + Fe2+ in the cytosol. S-Adenosyl-L-methionine:uroporphyrin-III C-methyltransferase (EC 4.99.1.4), no gene assigned.
- NADH + H+ + Sirohydrochlorin => NAD + Precorrin 2 in the cytosol. S-Adenosyl-L-methionine:uroporphyrin-III C-methyltransferase (EC 1.3.1.76, 2.1.1.107), no gene assigned.
- Protoporphyrin + Fe2+ => Heme + 2 H+ in the cytosol. Protoporphyrin ferro-lyase (EC 4.99.1.1), no gene assigned.
- Nicotinate ribonucleotide + Dimethylbenzimidazole <=> H+ + Niacin + alpha-Ribazole 5'-phosphate in the cytosol. Nicotinate-nucleotide:dimethylbenzimidazole (EC 2.4.2.21), no gene assigned.
- NADP + Precorrin 6B <=> NADPH + H+ + Precorrin 6A in the cytosol. precorrin-6Y:NADP+ oxidoreductase (EC 1.3.1.54), no gene assigned.
- ADP + H+ + Adenosyl cobinamide phosphate => ATP + Adenosyl cobinamide in the cytosol. Adenosyl cobinamide kinase (EC 2.7.1.156), no gene assigned.
- Triphosphate + Adenosyl cobinamide => ATP + Cobinamide in the cytosol. ATP:cobinamide Cobeta-adenosyltransferase (EC 2.5.1.17), no gene assigned.
- GTP + H+ + Adenosyl cobinamide phosphate <=> PPi + Adenosylcobinamide-GDP in the cytosol. Adenosyl cobinamide phosphate guanyltransferase (EC 2.7.7.62), no gene assigned.
- alpha-Ribazole + Adenosylcobinamide-GDP <=> GMP + Calomide in the cytosol. Adenosylcobalamin 5'-phosphate synthase (EC 2.7.8.26), no gene assigned.
- ATP + Cbl <=> Calomide + Triphosphate in the cytosol. cob(I)alamin adenosyltransferase (EC 2.5.1.17), no gene assigned.
- Triphosphate + Adenosyl cobyrinate diamide => ATP + Cob(I)yrinate diamide in the cytosol. ATP:cob(I)yrinic acid-a,c-diamide Cobeta-adenosyltransferase (EC 2.5.1.17), no gene assigned.
- H+ + L-Threonine phosphate => CO2 + (R)-1-Aminopropan-2-yl phosphate in the cytosol. L-threonine-O-3-phosphate carboxy-lyase (EC 4.1.1.81), no gene assigned.
- GDP + H+ + Adenosyl cobinamide phosphate => GTP + Adenosyl cobinamide in the cytosol. rxn04413 (EC 2.7.1.156), no gene assigned.
- H+ + Acetaldehyde + Cobalt-precorrin 5B => H2O + Cobalt-precorrin 5 in the cytosol. rxn07586 (EC 3.7.1.12), no gene assigned.